One subsystem of GCF_000311745_Av (hariszaf/metabolic_toy_model), a genome-scale metabolic model of an organism or community that the file does not name: 10 reactions and 8 genes.
The model file names no subsystems; reactions are grouped by the subsystem or pathway that their identifiers have in BiGG, VMH, KEGG or MetaCyc, so a group may be only a fragment of its pathway.

1. ABG4t2
   4-aminobenzoate-glutamate [extracellular space] + H+ [extracellular space] => 4-aminobenzoate-glutamate [cytosol] + H+ [cytosol]
   Genes: NZ_HE978531_1_456

2. Chorismate transport inout via proton symport
   Chorismate [extracellular space] + H+ [extracellular space] => Chorismate [cytosol] + H+ [cytosol]

3. 2-dehydro-3-deoxy-D-gluconate transport via proton symport, reversible
   2-Dehydro-3-deoxy-D-gluconate [extracellular space] + H+ [extracellular space] => 2-Dehydro-3-deoxy-D-gluconate [cytosol] + H+ [cytosol]
   Genes: NZ_HE978533_1_92

4. GALt2_3
   Beta D-Galactose [extracellular space] + H+ [extracellular space] => Beta D-Galactose [cytosol] + H+ [cytosol]
   Genes: NZ_HE978532_1_140

5. GLCAt2
   Alpha D-glucose [extracellular space] + H+ [extracellular space] => Alpha D-glucose [cytosol] + H+ [cytosol]
   Genes: NZ_HE978532_1_140

6. NAt6
   H+ [extracellular space] + Sodium [extracellular space] => H+ [cytosol] + Sodium [cytosol]
   Genes: NZ_HE978531_1_201 or NZ_HE978532_1_353

7. D sorbitol transport in via proton symport
   H+ [extracellular space] + D-Sorbitol [extracellular space] => H+ [cytosol] + D-Sorbitol [cytosol]
   Genes: NZ_HE978532_1_140

8. XANt3
   Uracil [extracellular space] + Xanthine [extracellular space] => Uracil [cytosol] + Xanthine [cytosol]
   Genes: NZ_HE978531_1_1048

9. Major Facilitator(MFS) TCDB:2.A.18.6.3
   L-Aspartate [extracellular space] + Sodium [extracellular space] => L-Aspartate [cytosol] + Sodium [cytosol]
   Genes: NZ_HE978531_1_845

10. Major Facilitator(MFS) TCDB:2.A.1.14.6
   Sodium [extracellular space] + Phosphate [extracellular space] => Sodium [cytosol] + Phosphate [cytosol]
   Genes: NZ_HE978532_1_144

Subsystem: Secondary transporters